Lactobacillus rhamnosus strain B1 (Tjmoutinho/Lactobacillus): Reactions with no subsystem (part 1 of 2)
Organism: Lacticaseibacillus rhamnosus
297 reactions and 220 genes.

reaction | equation | compartment | EC | gene rule | PMID
N-Acyl-L-aspartate amidohydrolase | H2O + N-Acyl-L-aspartate ⇌ L-Aspartate + Carboxylic acid | cytosol | 3.5.1.15 | 47715_._329_._peg_._242 | -
aminopeptidase | H2O + gly-asp-L ⇌ Glycine + L-Aspartate | cytosol | 3.4.13.18 | 47715_._329_._peg_._2220 or (47715_._329_._peg_._1746 or 47715_._329_._peg_._2582) | -
Gly-Phe aminopeptidase | H2O + Gly-Phe ⇌ Glycine + L-Phenylalanine | cytosol | 3.4.11.2 | 47715_._329_._peg_._2220 or (47715_._329_._peg_._1746 or 47715_._329_._peg_._2582) | -
aminopeptidase | H2O + L-alanylglycine ⇌ Glycine + L-Alanine | cytosol | 3.4.13.18 | 47715_._329_._peg_._2220 or (47715_._329_._peg_._1746 or 47715_._329_._peg_._2582) | -
Gly-Try aminopeptidase | H2O + Gly-Tyr ⇌ Glycine + L-Tyrosine | cytosol | 3.4.11.2 | 47715_._329_._peg_._2220 or (47715_._329_._peg_._1746 or 47715_._329_._peg_._2582) | -
aminopeptidase | H2O + Gly-Gln ⇌ Glycine + L-Glutamine | cytosol | 3.4.13.18 | 47715_._329_._peg_._2220 or (47715_._329_._peg_._1746 or 47715_._329_._peg_._2582) | -
Gly-Cys aminopeptidase | H2O + Gly-Cys ⇌ Glycine + L-Cysteine | cytosol | 3.4.11.2 | 47715_._329_._peg_._2220 or (47715_._329_._peg_._1746 or 47715_._329_._peg_._2582) | -
methionyl aminopeptidase | H2O + gly-glu-L ⇌ L-Glutamate + Glycine | cytosol | - | 47715_._329_._peg_._2220 or (47715_._329_._peg_._1746 or 47715_._329_._peg_._2582) | -
10-Formyltetrahydrofolate:L-glutamate ligase (ADP-forming) | ATP + L-Glutamate + 10-Formyltetrahydrofolate → ADP + Phosphate + H+ + 10-Formyl-THF-L-glutamate | cytosol | 6.3.2.12, 6.3.2.17 | 47715_._329_._peg_._2444 and 47715_._329_._peg_._2444 | -
methionyl aminopeptidase | H2O + ala-L-glu-L ⇌ L-Glutamate + L-Alanine | cytosol | - | 47715_._329_._peg_._2220 or (47715_._329_._peg_._1746 or 47715_._329_._peg_._2582) | -
4-Hydroxy-L-glutamate:2-oxoglutarate aminotransferase | 2-Oxoglutarate + 4-Hydroxy-L-glutamate ⇌ L-Glutamate + 4-Hydroxy-2-oxoglutarate | cytosol | 2.6.1.23 | 47715_._329_._peg_._1958 or 47715_._329_._peg_._2581 | -
ATP:L-glutamate 1-phosphotransferase | ATP + L-Glutamate + H+ ⇌ ADP + L-Glutamyl 1-phosphate | cytosol | 2.7.2.13 | 47715_._329_._peg_._2805 | -
GramPositiveBiomass auto biomass | 41.2914 ATP + 0.00793966 NAD + 0.00793966 NADP + 0.00793966 CoA + 0.00793966 FAD + 0.00793966 Pyridoxal phosphate + 0.00793966 S-Adenosyl-L-methionine + 0.261005 L-Glutamate + 0.00793966 Heme + 0.00793966 Mn2+ + 0.409331 Glycine + 0.00793966 Zn2+ + 0.267561 L-Alanine + 0.0424026 GTP + 0.323695 L-Lysine + 0.148326 L-Aspartate + 0.00793966 GSH + 0.00793966 Sulfate + 0.193398 L-Arginine + 0.0261242 CTP + 0.261005 L-Glutamine + 0.216753 L-Serine + 0.00793966 TPP + 0.00793966 Cu2+ + 0.113498 L-Methionine + 0.0282247 UTP + 0.00793966 Ca2+ + 0.0544956 L-Tryptophan + 0.176189 L-Phenylalanine + 41.257 H+ + 0.11104 L-Tyrosine + 0.056954 L-Cysteine + 0.00793966 Tetrahydrofolate + 0.00793966 Cl- + 0.34746 L-Leucine + 0.0143052 dATP + 0.00793966 Putrescine + 0.0819482 L-Histidine + 0.161028 L-Proline + 0.148326 L-Asparagine + 0.00793966 Co2+ + 0.307716 L-Valine + 0.186842 L-Threonine + 0.00793966 Calomide + 0.00793966 10-Formyltetrahydrofolate + 0.00793966 K+ + 0.00793966 Riboflavin + 0.0125691 dGTP + 0.00793966 Mg + 0.00793966 Spermidine + 0.270429 L-Isoleucine + 0.00793966 5-Methyltetrahydrofolate + 0.0125691 dCTP + 0.0143052 TTP + 0.00793966 Siroheme + 0.00180606 Bactoprenyl diphosphate + 0.00793966 Fe2+ + 0.00793966 fe3 + 0.00180606 tcam + 0.00793966 ACP + 0.00793966 2-Demethylmenaquinone 8 + 0.00793966 Menaquinone 8 + 0.00858713 phosphatidylethanolamine dioctadecanoyl + 0.00858713 Phosphatidylglycerol dioctadecanoyl + 0.00793966 Ubiquinone-8 + 0.00180606 Peptidoglycan polymer (n subunits) + 0.00180606 glycerol teichoic acid (n=45), linked, unsubstituted + 0.00180606 glycerol teichoic acid (n=45), linked, D-ala substituted + 0.00180606 glycerol teichoic acid (n=45), linked, glucose substituted + 0.00858713 Diisoheptadecanoylphosphatidylethanolamine + 0.00858713 Dianteisoheptadecanoylphosphatidylethanolamine + 0.00858713 Diisoheptadecanoylphosphatidylglycerol + 0.00858713 Dianteisoheptadecanoylphosphatidylglycerol + 0.00180606 Stearoyllipoteichoic acid (n=24), linked, unsubstituted + 0.00180606 Isoheptadecanoyllipoteichoic acid (n=24), linked, unsubstituted + 0.00180606 Anteisoheptadecanoyllipoteichoic acid (n=24), linked, unsubstituted + 0.00180606 Stearoyllipoteichoic acid (n=24), linked, glucose substituted + 0.00180606 Isoheptadecanoyllipoteichoic acid (n=24), linked, glucose substituted + 0.00180606 Anteisoheptadecanoyllipoteichoic acid (n=24), linked, glucose substituted + 0.00180606 Stearoyllipoteichoic acid (n=24), linked, N-acetyl-D-glucosamine + 0.00180606 Isoheptadecanoyllipoteichoic acid (n=24), linked, N-acetyl-D-glucosamine + 0.00180606 Anteisoheptadecanoyllipoteichoic acid (n=24), linked, N-acetyl-D-glucosamine + 0.00180606 Stearoyllipoteichoic acid (n=24), linked, D-alanine substituted + 0.00180606 Isoheptadecanoyllipoteichoic acid (n=24), linked, D-alanine substituted + 0.00180606 Anteisoheptadecanoyllipoteichoic acid (n=24), linked, D-alanine substituted + 0.00858713 Stearoylcardiolipin (B. subtilis) + 0.00858713 Isoheptadecanoylcardiolipin (B. subtilis) + 0.00858713 Anteisoheptadecanoylcardiolipin (B. subtilis) + Protein biosynthesis + DNA replication + RNA transcription → 45.354 H2O + 41.257 ADP + 41.2491 Phosphate + 0.184895 PPi + 0.00793966 Dimethylbenzimidazole + 0.00793966 Cobinamide + Biomass + 0.00793966 apo-ACP + 0.00722423 Peptidoglycan polymer (n-1 subunits) | cytosol | - | - | -
Peptidoglycan subunit synthesis | Undecaprenyl-diphospho-N-acetylmuramoyl--N-acetylglucosamine-L-ala-D-glu-meso-2-6-diaminopimeloyl-D-ala-D-ala + Peptidoglycan polymer (n-1 subunits) ⇌ Bactoprenyl diphosphate + Peptidoglycan polymer (n subunits) | cytosol | - | 47715_._329_._peg_._1267 or 47715_._329_._peg_._1651 or 47715_._329_._peg_._1953 | -
Teichoic acid (unsubstituted) export | Prenol-45n teichoic acid + Peptidoglycan polymer (n-1 subunits) → H+ + Undecaprenylphosphate + glycerol teichoic acid (n=45), linked, unsubstituted | cytosol | 3.6.3.40 | - | -
Teichoic acid (glucose substituted) export | Prenol-45n teichoic acid-glucose substituted + Peptidoglycan polymer (n-1 subunits) → H+ + Undecaprenylphosphate + glycerol teichoic acid (n=45), linked, glucose substituted | cytosol | 3.6.3.40 | - | -
Teichoic acid (D-alanine substituted) export | Prenol-45n teichoic acid-alanine substituted + Peptidoglycan polymer (n-1 subunits) → H+ + Undecaprenylphosphate + glycerol teichoic acid (n=45), linked, D-ala substituted | cytosol | 3.6.3.40 | - | -
methionyl aminopeptidase | H2O + ala-L-Thr-L ⇌ L-Alanine + L-Threonine | cytosol | - | 47715_._329_._peg_._2220 or (47715_._329_._peg_._1746 or 47715_._329_._peg_._2582) | -
aminopeptidase | H2O + Ala-Gln ⇌ L-Alanine + L-Glutamine | cytosol | 3.4.13.18 | 47715_._329_._peg_._2220 or (47715_._329_._peg_._1746 or 47715_._329_._peg_._2582) | -
aminopeptidase | H2O + ala-L-asp-L ⇌ L-Alanine + L-Aspartate | cytosol | 3.4.13.18 | 47715_._329_._peg_._2220 or (47715_._329_._peg_._1746 or 47715_._329_._peg_._2582) | -
aminopeptidase | H2O + Ala-His ⇌ L-Alanine + L-Histidine | cytosol | 3.4.13.18 | 47715_._329_._peg_._2220 or (47715_._329_._peg_._1746 or 47715_._329_._peg_._2582) | -
methionyl aminopeptidase | H2O + H+ + met-L-ala-L ⇌ L-Alanine + L-Methionine | cytosol | - | 47715_._329_._peg_._2220 or (47715_._329_._peg_._1746 or 47715_._329_._peg_._2582) | -
aminopeptidase | H2O + Gly-Met ⇌ Glycine + L-Methionine | cytosol | 3.4.13.18 | 47715_._329_._peg_._2220 or (47715_._329_._peg_._1746 or 47715_._329_._peg_._2582) | -
Gly-Leu aminopeptidase | H2O + Gly-Leu ⇌ Glycine + L-Leucine | cytosol | 3.4.11.2 | 47715_._329_._peg_._2220 or (47715_._329_._peg_._1746 or 47715_._329_._peg_._2582) | -
Glycodeoxycholate amidohydrolase | H2O + Glycodeoxycholate ⇌ Glycine + Deoxycholate | cytosol | 3.5.1.24 | 47715_._329_._peg_._2242 | -
methionyl aminopeptidase | H2O + gly-asn-L ⇌ Glycine + L-Asparagine | cytosol | - | 47715_._329_._peg_._2220 or (47715_._329_._peg_._1746 or 47715_._329_._peg_._2582) | -
Taurodeoxycholate amidohydrolase | H2O + Taurodeoxycholate ⇌ Taurine + Deoxycholate | cytosol | 3.5.1.24 | 47715_._329_._peg_._2242 | -
N(alpha)-Benzyloxycarbonyl-L-leucine urethanehydrolase | H2O + H+ + N(alpha)-Benzyloxycarbonyl-L-leucine ⇌ CO2 + L-Leucine + Phenylcarbinol | cytosol | 3.5.1.64 | 47715_._329_._peg_._2034 | -
L-Histidinol:NAD+ oxidoreductase | H2O + 2 NAD + L-Histidinol ⇌ 2 NADH + 3 H+ + L-Histidine | cytosol | 1.1.1.23 | 47715_._329_._peg_._1909 | -
thiazole phosphate synthesis | ATP + L-Tyrosine + L-Cysteine + 1-deoxy-D-xylulose5-phosphate → H2O + CO2 + PPi + AMP + L-Alanine + 2 H+ + 4-Methyl-5--2-phosphoethyl-thiazole + 4-Hydroxy-benzylalcohol | cytosol | - | 47715_._329_._peg_._2483 | -
O-Acylcarnitine acylhydrolase | H2O + O-Acylcarnitine ⇌ Carboxylic acid + H+ + Carnitine | cytosol | 3.1.1.28 | 47715_._329_._peg_._2874 | -
Acyl-CoA hydrolase | H2O + Acyl-CoA ⇌ CoA + Carboxylic acid + 2 H+ | cytosol | 3.1.2.18, 3.1.2.19, 3.1.2.20 | 47715_._329_._peg_._1198 | -
palmitoyl-lipoteichoic acid synthesis (n=24), linked, glucose substituted | 24 UDP-glucose + Palmitoyllipoteichoic acid (n=24), linked, unsubstituted ⇌ 24 UDP + Palmitoyllipoteichoic acid (n=24), linked, glucose substituted | cytosol | 2.4.1.52 | 47715_._329_._peg_._2026 or 47715_._329_._peg_._2027 or 47715_._329_._peg_._2578 or 47715_._329_._peg_._2579 or 47715_._329_._peg_._881 or 47715_._329_._peg_._882 | -
FACOAL160(ISO) | ATP + CoA + fa6 → PPi + AMP + fa6coa | cytosol | 6.2.1.3 | 47715_._329_._peg_._74 | -
14-methyl-pentadecanoyl-ACP:[acyl-carrier-protein] transferase | CoA + 2 H+ + 14-methyl-pentadecanoyl-ACP ⇌ fa6coa + ACP | cytosol | 2.3.1.0 | 47715_._329_._peg_._1049 | -
[Acyl-carrier-protein] acetyltransferase | CoA + Myristoyl-ACP ⇌ Myristoyl-CoA + ACP | cytosol | - | 47715_._329_._peg_._1049 | -
stearyl-ACP:[acyl-carrier-protein] transferase | CoA + H+ + Octodecanoyl-ACP ⇌ strcoa + ACP | cytosol | 2.3.1.3 | 47715_._329_._peg_._1049 | -
13-methyl-tetra-decanoyl-ACP:[acyl-carrier-protein] transferase | CoA + 2 H+ + 13-methyl-tetra-decanoyl-ACP ⇌ fa3coa + ACP | cytosol | 2.3.1.0 | 47715_._329_._peg_._1049 | -
2-methylbutanoyl-CoA:[acyl-carrier-protein] transferase | 2-Methylbutyryl-CoA + ACP ⇌ CoA + H+ + 2-methylbutyryl-ACP | cytosol | 2.3.1.0 | 47715_._329_._peg_._1049 | -
4-methyl-3-oxo-hexanoyl-ACP:malonyl-[acyl-carrier-protein] C-acyltransferase (decarboxylating) | Malonyl-acyl-carrierprotein- + 2-methylbutyryl-ACP → CO2 + ACP + 4-methyl-3-oxo-hexanoyl-ACP | cytosol | 2.3.1.0 | 47715_._329_._peg_._1046 and 47715_._329_._peg_._1051 | -
2-methylpropionyl-CoA:[acyl-carrier-protein] transferase | Isobutyryl-CoA + ACP ⇌ CoA + H+ + isobutyryl-ACP | cytosol | 2.3.1.0 | 47715_._329_._peg_._1049 | -
2-methylpropionyl-ACP:malonyl-[acyl-carrier-protein] C-acyltransferase (decarboxylating) | Malonyl-acyl-carrierprotein- + isobutyryl-ACP → CO2 + ACP + 4-methyl-3-oxo-pentanoyl-ACP | cytosol | 2.3.1.0 | 47715_._329_._peg_._1046 and 47715_._329_._peg_._1051 | -
14-methyl-hexa-decanoyl-ACP:[acyl-carrier-protein] transferase | CoA + 2 H+ + 14-methyl-hexa-decanoyl-ACP ⇌ fa12coa + ACP | cytosol | 2.3.1.0 | 47715_._329_._peg_._1049 | -
anteisoheptadecanoyl-glycerol-3-phosphate O-acyltransferase | Glycerol-3-phosphate + fa12coa → CoA + 1-anteisoheptadecanoyl-sn-glycerol 3-phosphate | cytosol | 2.3.1.15 | - | -
anteisoheptadecanoyl-1-acylglycerol-3-phosphate O-acyltransferase | fa12coa + 1-anteisoheptadecanoyl-sn-glycerol 3-phosphate → CoA + H+ + 1,2-dianteisoheptadecanoyl-sn-glycerol 3-phosphate | cytosol | 2.3.1.51 | - | -
anteisoheptadecanoyl-Diacylglycerol kinase | ATP + 1,2-Dianteisoheptadecanoyl-sn-glycerol ⇌ ADP + 1,2-dianteisoheptadecanoyl-sn-glycerol 3-phosphate | cytosol | 2.7.1.107 | 47715_._329_._peg_._1994 | -
anteisoheptadecanoyl-phosphatidate cytidylyltransferase | CTP + 1,2-dianteisoheptadecanoyl-sn-glycerol 3-phosphate ⇌ PPi + H+ + CDP-1,2-dianteisoheptadecanoylglycerol | cytosol | 2.7.7.41 | 47715_._329_._peg_._1810 | -
anteisoheptadecanoyl-CDPdiacylglycerol:sn-glycerol-3-phosphate 3-phosphatidyltransferase | Glycerol-3-phosphate + CDP-1,2-dianteisoheptadecanoylglycerol ⇌ CMP + Dianteisoheptadecanoylphosphatidylglycerophosphate | cytosol | 2.7.8.5 | 47715_._329_._peg_._2857 | -
anteisoheptadecanoyl-Phosphatidylglycerophosphate phosphohydrolase | H2O + Dianteisoheptadecanoylphosphatidylglycerophosphate → Phosphate + H+ + Dianteisoheptadecanoylphosphatidylglycerol | cytosol | 3.1.3.27 | - | -
anteisoheptadecanoyl-cardiolipin synthase | 2 Dianteisoheptadecanoylphosphatidylglycerol → Glycerol + Anteisoheptadecanoylcardiolipin (B. subtilis) | cytosol | - | - | -
Glycerophosphodiester phosphodiesterase (Glycerophosphoglycerol) | H2O + Glycerophosphoglycerol ⇌ H+ + Glycerol-3-phosphate + Glycerol | cytosol | 3.1.4.46 | 47715_._329_._peg_._1261 or 47715_._329_._peg_._1644 or 47715_._329_._peg_._244 | -
isopentadecanoyl-CDPdiacylglycerol:sn-glycerol-3-phosphate 3-phosphatidyltransferase | Glycerol-3-phosphate + CDP-1,2-diisopentadecanoylglycerol ⇌ CMP + Diisopentadecanoylphosphatidylglycerophosphate | cytosol | 2.7.8.5 | 47715_._329_._peg_._2857 | -
anteisopentadecanoyl-CDPdiacylglycerol:sn-glycerol-3-phosphate 3-phosphatidyltransferase | Glycerol-3-phosphate + CDP-1,2-dianteisopentadecanoylglycerol ⇌ CMP + Dianteisopentadecanoylphosphatidylglycerophosphate | cytosol | 2.7.8.5 | 47715_._329_._peg_._2857 | -
Phosphatidylglycerol synthase (n-C16:0) | Glycerol-3-phosphate + CDP-1,2-dihexadecanoylglycerol ⇌ CMP + Phosphatidylglycerophosphate dihexadecanoyl | cytosol | 2.7.8.5 | 47715_._329_._peg_._2857 | -
Phosphatidylglycerol synthase (n-C18:1) | Glycerol-3-phosphate + CDP-1,2-dioctadec-11-enoylglycerol ⇌ CMP + Phosphatidylglycerophosphate dioctadec-11-enoyl | cytosol | 2.7.8.5 | 47715_._329_._peg_._2857 | -
isohexadecanoyl-CDPdiacylglycerol:sn-glycerol-3-phosphate 3-phosphatidyltransferase | Glycerol-3-phosphate + CDP-1,2-diisohexadecanoylglycerol ⇌ CMP + Diisohexadecanoylphosphatidylglycerophosphate | cytosol | 2.7.8.5 | 47715_._329_._peg_._2857 | -
glycerol-3-phosphate dehydrogenase (menaquinone-8) | Glycerol-3-phosphate + Menaquinone 8 → Glycerone-phosphate + Menaquinol 8 | cytosol | 1.1.99.5 | 47715_._329_._peg_._1424 | -
Phosphatidylglycerol synthase (n-C18:0) | Glycerol-3-phosphate + CDP-1,2-dioctadecanoylglycerol ⇌ CMP + Phosphatidylglycerophosphate dioctadecanoyl | cytosol | 2.7.8.5 | 47715_._329_._peg_._2857 | -
Phosphatidylglycerol synthase (n-C14:1) | Glycerol-3-phosphate + CDP-1,2-ditetradec-7-enoylglycerol ⇌ CMP + Phosphatidylglycerophosphate ditetradec-7-enoyl | cytosol | 2.7.8.5 | 47715_._329_._peg_._2857 | -
Phosphatidylglycerol synthase (n-C14:0) | Glycerol-3-phosphate + CDP-1,2-ditetradecanoylglycerol ⇌ CMP + Phosphatidylglycerophosphate ditetradecanoyl | cytosol | 2.7.8.5 | 47715_._329_._peg_._2857 | -
isoheptadecanoyl-CDPdiacylglycerol:sn-glycerol-3-phosphate 3-phosphatidyltransferase | Glycerol-3-phosphate + CDP-1,2-diisoheptadecanoylglycerol ⇌ CMP + Diisoheptadecanoylphosphatidylglycerophosphate | cytosol | 2.7.8.5 | 47715_._329_._peg_._2857 | -
isoheptadecanoyl-Phosphatidylglycerophosphate phosphohydrolase | H2O + Diisoheptadecanoylphosphatidylglycerophosphate → Phosphate + H+ + Diisoheptadecanoylphosphatidylglycerol | cytosol | 3.1.3.27 | - | -
isoheptadecanoyl-cardiolipin synthase | 2 Diisoheptadecanoylphosphatidylglycerol → Glycerol + Isoheptadecanoylcardiolipin (B. subtilis) | cytosol | - | - | -
isotetradecanoyl-CDPdiacylglycerol:sn-glycerol-3-phosphate 3-phosphatidyltransferase | Glycerol-3-phosphate + CDP-1,2-diisotetradecanoylglycerol ⇌ CMP + Diisotetradecanoylphosphatidylglycerophosphate | cytosol | 2.7.8.5 | 47715_._329_._peg_._2857 | -
Phosphatidylglycerol synthase (n-C12:0) | Glycerol-3-phosphate + CDP-1,2-didodecanoylglycerol ⇌ CMP + Phosphatidylglycerophosphate didodecanoyl | cytosol | 2.7.8.5 | 47715_._329_._peg_._2857 | -
Phosphatidylglycerol synthase (n-C16:1) | Glycerol-3-phosphate + CDP-1,2-dihexadec-9-enoylglycerol ⇌ CMP + Phosphatidylglycerophosphate dihexadec-9-enoyl | cytosol | 2.7.8.5 | 47715_._329_._peg_._2857 | -
isoheptadecanoyl-glycerol-3-phosphate O-acyltransferase | Glycerol-3-phosphate + fa11coa → CoA + 1-isoheptadecanoyl-sn-glycerol 3-phosphate | cytosol | 2.3.1.15 | - | -
isoheptadecanoyl-1-acylglycerol-3-phosphate O-acyltransferase | fa11coa + 1-isoheptadecanoyl-sn-glycerol 3-phosphate → CoA + H+ + 1,2-diisoheptadecanoyl-sn-glycerol 3-phosphate | cytosol | 2.3.1.51 | - | -
isoheptadecanoyl-Diacylglycerol kinase | ATP + 1,2-Diisoheptadecanoyl-sn-glycerol ⇌ ADP + 1,2-diisoheptadecanoyl-sn-glycerol 3-phosphate | cytosol | 2.7.1.107 | 47715_._329_._peg_._1994 | -
isoheptadecanoyl-phosphatidate cytidylyltransferase | CTP + 1,2-diisoheptadecanoyl-sn-glycerol 3-phosphate ⇌ PPi + H+ + CDP-1,2-diisoheptadecanoylglycerol | cytosol | 2.7.7.41 | 47715_._329_._peg_._1810 | -
isoheptadecanoyl-CDPdiacylglycerol-serine O-phosphatidyltransferase | L-Serine + CDP-1,2-diisoheptadecanoylglycerol → CMP + 2 H+ + Diisoheptadecanoylphosphatidylserine | cytosol | 2.7.8.8 | - | -
isoheptadecanoyl-phosphatidylserine decarboxylase | 2 H+ + Diisoheptadecanoylphosphatidylserine → CO2 + Diisoheptadecanoylphosphatidylethanolamine | cytosol | 4.1.1.65 | - | -
Lysophospholipase L2 (2-acylglycerophosphotidate, n-C18:0) | 2 H+ + Glycerol-3-phosphate + ocdca → H2O + 2-octadecanoyl-sn-glycerol 3-phosphate | cytosol | 3.1.1.5 | - | -
Phospholipase A1 (phosphatidate, n-C18:0) (periplasm) | H+ + ocdca + 2-octadecanoyl-sn-glycerol 3-phosphate → H2O + 1,2-dioctadecanoyl-sn-glycerol 3-phosphate | cytosol | 3.1.1.32 | - | -
CDP-diacylglycerol synthetase (n-C18:0) | CTP + 1,2-dioctadecanoyl-sn-glycerol 3-phosphate ⇌ PPi + H+ + CDP-1,2-dioctadecanoylglycerol | cytosol | 2.7.7.41 | 47715_._329_._peg_._1810 | -
diacylglycerol kinase (n-C18:0) | ATP + 1,2-Diacyl-sn-glycerol dioctadecanoyl ⇌ ADP + 1,2-dioctadecanoyl-sn-glycerol 3-phosphate | cytosol | 2.7.1.107 | 47715_._329_._peg_._1994 | -
anteisoheptadecanoyl-CDPdiacylglycerol-serine O-phosphatidyltransferase | L-Serine + CDP-1,2-dianteisoheptadecanoylglycerol → CMP + 2 H+ + Dianteisoheptadecanoylphosphatidylserine | cytosol | 2.7.8.8 | - | -
anteisoheptadecanoyl-phosphatidylserine decarboxylase | 2 H+ + Dianteisoheptadecanoylphosphatidylserine → CO2 + Dianteisoheptadecanoylphosphatidylethanolamine | cytosol | 4.1.1.65 | - | -
12-methyl-tetra-decanoyl-ACP:[acyl-carrier-protein] transferase | CoA + 2 H+ + 12-methyl-tetra-decanoyl-ACP ⇌ fa4coa + ACP | cytosol | 2.3.1.0 | 47715_._329_._peg_._1049 | -
12-methyl-tridecanoyl-ACP:[acyl-carrier-protein] transferase | CoA + 2 H+ + 12-methyl-tridecanoyl-ACP ⇌ fa1coa + ACP | cytosol | 2.3.1.0 | 47715_._329_._peg_._1049 | -
15-methyl-hexa-decanoyl-ACP:[acyl-carrier-protein] transferase | CoA + 2 H+ + 15-methyl-hexa-decanoyl-ACP ⇌ fa11coa + ACP | cytosol | 2.3.1.0 | 47715_._329_._peg_._1049 | -
3-methylbutanoyl-CoA:[acyl-carrier-protein] transferase | Isovaleryl-CoA + ACP ⇌ CoA + H+ + isovaleryl-ACP | cytosol | 2.3.1.0 | 47715_._329_._peg_._1049 | -
3-methylbutanoyl-ACP:malonyl-[acyl-carrier-protein] C-acyltransferase (decarboxylating) | Malonyl-acyl-carrierprotein- + isovaleryl-ACP → CO2 + ACP + 5-methyl-3-oxo-hexanoyl-ACP | cytosol | 2.3.1.0 | 47715_._329_._peg_._1046 and 47715_._329_._peg_._1051 | -
5-methyl-3-oxo-hexanoyl-ACP:NADP+ oxidoreductase | NADPH + H+ + 5-methyl-3-oxo-hexanoyl-ACP → NADP + 5-methyl-3-hydroxy-hexanoyl-ACP | cytosol | 1.1.1.0 | - | -
5-methyl-3-hydroxy-hexanoyl-ACP hydro-lyase | 5-methyl-3-hydroxy-hexanoyl-ACP → H2O + 5-methyl-trans-hex-2-enoyl-ACP | cytosol | 4.2.1.0 | - | -
5-methyl-trans-hex-2-enoyl-ACP:NADP+ oxidoreductase (A-specific) | NADPH + H+ + 5-methyl-trans-hex-2-enoyl-ACP → NADP + 5-methyl-hexanoyl-ACP | cytosol | 1.3.1.0 | - | -
5-methyl-hexanoyl-ACP:malonyl-[acyl-carrier-protein] C-acyltransferase (decarboxylating) | Malonyl-acyl-carrierprotein- + 5-methyl-hexanoyl-ACP → CO2 + ACP + 7-methyl-3-oxo-octanoyl-ACP | cytosol | 2.3.1.0 | 47715_._329_._peg_._1046 and 47715_._329_._peg_._1051 | -
7-methyl-3-oxo-octanoyl-ACP:NADP+ oxidoreductase | NADPH + H+ + 7-methyl-3-oxo-octanoyl-ACP → NADP + 7-methyl-3-hydroxy-octanoyl-ACP | cytosol | 1.1.1.0 | - | -
7-methyl-3-hydroxy-octanoyl-ACP hydro-lyase | 7-methyl-3-hydroxy-octanoyl-ACP → H2O + 7-methyl-trans-oct-2-enoyl-ACP | cytosol | 4.2.1.0 | - | -
7-methyl-trans-oct-2-enoyl-ACP:NADP+ oxidoreductase (A-specific) | NADPH + H+ + 7-methyl-trans-oct-2-enoyl-ACP → NADP + 7-methyl-octanoyl-ACP | cytosol | 1.3.1.0 | - | -
7-methyl-octanoyl-ACP:malonyl-[acyl-carrier-protein] C-acyltransferase (decarboxylating) | Malonyl-acyl-carrierprotein- + 7-methyl-octanoyl-ACP → CO2 + ACP + 9-methyl-3-oxo-decanoyl-ACP | cytosol | 2.3.1.0 | 47715_._329_._peg_._1046 and 47715_._329_._peg_._1051 | -
9-methyl-3-oxo-decanoyl-ACP:NADP+ oxidoreductase | NADPH + H+ + 9-methyl-3-oxo-decanoyl-ACP → NADP + 9-methyl-3-hydroxy-decanoyl-ACP | cytosol | 1.1.1.0 | - | -
9-methyl-3-hydroxy-decanoyl-ACP hydro-lyase | 9-methyl-3-hydroxy-decanoyl-ACP → H2O + 9-methyl-trans-dec-2-enoyl-ACP | cytosol | 4.2.1.0 | - | -
9-methyl-trans-dec-2-enoyl-ACP:NADP+ oxidoreductase (A-specific) | NADPH + H+ + 9-methyl-trans-dec-2-enoyl-ACP → NADP + 9-methyl-decanoyl-ACP | cytosol | 1.3.1.0 | - | -
9-methyl-decanoyl-ACP:malonyl-[acyl-carrier-protein] C-acyltransferase (decarboxylating) | Malonyl-acyl-carrierprotein- + 9-methyl-decanoyl-ACP → CO2 + ACP + 11-methyl-3-oxo-dodecanoyl-ACP | cytosol | 2.3.1.0 | 47715_._329_._peg_._1046 and 47715_._329_._peg_._1051 | -
11-methyl-3-oxo-dodecanoyl-ACP:NADP+ oxidoreductase | NADPH + H+ + 11-methyl-3-oxo-dodecanoyl-ACP → NADP + 11-methyl-3-hydroxy-dodecanoyl-ACP | cytosol | 1.1.1.0 | - | -
11-methyl-3-hydroxy-dodecanoyl-ACP hydro-lyase | 11-methyl-3-hydroxy-dodecanoyl-ACP → H2O + 11-methyl-trans-dodec-2-enoyl-ACP | cytosol | 4.2.1.0 | - | -
11-methyl-trans-dodec-2-enoyl-ACP:NADP+ oxidoreductase (A-specific) | NADPH + H+ + 11-methyl-trans-dodec-2-enoyl-ACP → NADP + 11-methyl-dodecanoyl-ACP | cytosol | 1.3.1.0 | - | -
11-methyl-dodecanoyl-ACP:malonyl-[acyl-carrier-protein] C-acyltransferase (decarboxylating) | Malonyl-acyl-carrierprotein- + 11-methyl-dodecanoyl-ACP → CO2 + ACP + 13-methyl-3-oxo-tetra-decanoyl-ACP | cytosol | 2.3.1.0 | 47715_._329_._peg_._1046 and 47715_._329_._peg_._1051 | -
13-methyl-3-oxo-tetra-decanoyl-ACP:NADP+ oxidoreductase | NADPH + H+ + 13-methyl-3-oxo-tetra-decanoyl-ACP → NADP + 13-methyl-3-hydroxy-tetra-decanoyl-ACP | cytosol | 1.1.1.0 | - | -
13-methyl-3-hydroxy-tetra-decanoyl-ACP hydro-lyase | 13-methyl-3-hydroxy-tetra-decanoyl-ACP → H2O + 13-methyl-trans-tetra-dec-2-enoyl-ACP | cytosol | 4.2.1.0 | - | -
13-methyl-trans-tetra-dec-2-enoyl-ACP:NADP+ oxidoreductase (A-specific) | NADPH + H+ + 13-methyl-trans-tetra-dec-2-enoyl-ACP → NADP + 13-methyl-tetra-decanoyl-ACP | cytosol | 1.3.1.0 | - | -
13-methyl-tetra-decanoyl-ACP:malonyl-[acyl-carrier-protein] C-acyltransferase (decarboxylating) | Malonyl-acyl-carrierprotein- + 13-methyl-tetra-decanoyl-ACP → CO2 + ACP + 15-methyl-3-oxo-hexa-decanoyl-ACP | cytosol | 2.3.1.0 | 47715_._329_._peg_._1046 and 47715_._329_._peg_._1051 | -
15-methyl-3-oxo-hexa-decanoyl-ACP:NADP+ oxidoreductase | NADPH + H+ + 15-methyl-3-oxo-hexa-decanoyl-ACP → NADP + 15-methyl-3-hydroxy-hexa-decanoyl-ACP | cytosol | 1.1.1.0 | - | -
15-methyl-3-hydroxy-hexa-decanoyl-ACP hydro-lyase | 15-methyl-3-hydroxy-hexa-decanoyl-ACP → H2O + 15-methyl-trans-hexa-dec-2-enoyl-ACP | cytosol | 4.2.1.0 | - | -
15-methyl-trans-hexa-dec-2-enoyl-ACP:NADP+ oxidoreductase (A-specific) | NADPH + H+ + 15-methyl-trans-hexa-dec-2-enoyl-ACP → NADP + 15-methyl-hexa-decanoyl-ACP | cytosol | 1.3.1.0 | - | -
4-methyl-3-oxo-hexanoyl-ACP:NADP+ oxidoreductase | NADPH + H+ + 4-methyl-3-oxo-hexanoyl-ACP → NADP + 4-methyl-3-hydroxy-hexanoyl-ACP | cytosol | 1.1.1.0 | - | -
4-methyl-3-hydroxy-hexanoyl-ACP hydro-lyase | 4-methyl-3-hydroxy-hexanoyl-ACP → H2O + 4-methyl-trans-hex-2-enoyl-ACP | cytosol | 4.2.1.0 | - | -
4-methyl-trans-hex-2-enoyl-ACP:NADP+ oxidoreductase (A-specific) | NADPH + H+ + 4-methyl-trans-hex-2-enoyl-ACP → NADP + 4-methyl-hexanoyl-ACP | cytosol | 1.3.1.0 | - | -
4-methyl-hexanoyl-ACP:malonyl-[acyl-carrier-protein] C-acyltransferase (decarboxylating) | Malonyl-acyl-carrierprotein- + 4-methyl-hexanoyl-ACP → CO2 + ACP + 6-methyl-3-oxo-octanoyl-ACP | cytosol | 2.3.1.0 | 47715_._329_._peg_._1046 and 47715_._329_._peg_._1051 | -
6-methyl-3-oxo-octanoyl-ACP:NADP+ oxidoreductase | NADPH + H+ + 6-methyl-3-oxo-octanoyl-ACP → NADP + 6-methyl-3-hydroxy-octanoyl-ACP | cytosol | 1.1.1.0 | - | -
6-methyl-3-hydroxy-octanoyl-ACP hydro-lyase | 6-methyl-3-hydroxy-octanoyl-ACP → H2O + 6-methyl-trans-oct-2-enoyl-ACP | cytosol | 4.2.1.0 | - | -
6-methyl-trans-oct-2-enoyl-ACP:NADP+ oxidoreductase (A-specific) | NADPH + H+ + 6-methyl-trans-oct-2-enoyl-ACP → NADP + 6-methyl-octanoyl-ACP | cytosol | 1.3.1.0 | - | -
6-methyl-octanoyl-ACP:malonyl-[acyl-carrier-protein] C-acyltransferase (decarboxylating) | Malonyl-acyl-carrierprotein- + 6-methyl-octanoyl-ACP → CO2 + ACP + 8-methyl-3-oxo-decanoyl-ACP | cytosol | 2.3.1.0 | 47715_._329_._peg_._1046 and 47715_._329_._peg_._1051 | -
8-methyl-3-oxo-decanoyl-ACP:NADP+ oxidoreductase | NADPH + H+ + 8-methyl-3-oxo-decanoyl-ACP → NADP + 8-methyl-3-hydroxy-decanoyl-ACP | cytosol | 1.1.1.0 | - | -
8-methyl-3-hydroxy-decanoyl-ACP hydro-lyase | 8-methyl-3-hydroxy-decanoyl-ACP → H2O + 8-methyl-trans-dec-2-enoyl-ACP | cytosol | 4.2.1.0 | - | -
8-methyl-trans-dec-2-enoyl-ACP:NADP+ oxidoreductase (A-specific) | NADPH + H+ + 8-methyl-trans-dec-2-enoyl-ACP → NADP + 8-methyl-decanoyl-ACP | cytosol | 1.3.1.0 | - | -
8-methyl-decanoyl-ACP:malonyl-[acyl-carrier-protein] C-acyltransferase (decarboxylating) | Malonyl-acyl-carrierprotein- + 8-methyl-decanoyl-ACP → CO2 + ACP + 10-methyl-3-oxo-dodecanoyl-ACP | cytosol | 2.3.1.0 | 47715_._329_._peg_._1046 and 47715_._329_._peg_._1051 | -
10-methyl-3-oxo-dodecanoyl-ACP:NADP+ oxidoreductase | NADPH + H+ + 10-methyl-3-oxo-dodecanoyl-ACP → NADP + 10-methyl-3-hydroxy-dodecanoyl-ACP | cytosol | 1.1.1.0 | - | -
10-methyl-3-hydroxy-dodecanoyl-ACP hydro-lyase | 10-methyl-3-hydroxy-dodecanoyl-ACP → H2O + 10-methyl-trans-dodec-2-enoyl-ACP | cytosol | 4.2.1.0 | - | -
10-methyl-trans-dodec-2-enoyl-ACP:NADP+ oxidoreductase (A-specific) | NADPH + H+ + 10-methyl-trans-dodec-2-enoyl-ACP → NADP + 10-methyl-dodecanoyl-ACP | cytosol | 1.3.1.0 | - | -
10-methyl-dodecanoyl-ACP:malonyl-[acyl-carrier-protein] C-acyltransferase (decarboxylating) | Malonyl-acyl-carrierprotein- + 10-methyl-dodecanoyl-ACP → CO2 + ACP + 12-methyl-3-oxo-tetra-decanoyl-ACP | cytosol | 2.3.1.0 | 47715_._329_._peg_._1046 and 47715_._329_._peg_._1051 | -
12-methyl-3-oxo-tetra-decanoyl-ACP:NADP+ oxidoreductase | NADPH + H+ + 12-methyl-3-oxo-tetra-decanoyl-ACP → NADP + 12-methyl-3-hydroxy-tetra-decanoyl-ACP | cytosol | 1.1.1.0 | - | -
12-methyl-3-hydroxy-tetra-decanoyl-ACP hydro-lyase | 12-methyl-3-hydroxy-tetra-decanoyl-ACP → H2O + 12-methyl-trans-tetra-dec-2-enoyl-ACP | cytosol | 4.2.1.0 | - | -
12-methyl-trans-tetra-dec-2-enoyl-ACP:NADP+ oxidoreductase (A-specific) | NADPH + H+ + 12-methyl-trans-tetra-dec-2-enoyl-ACP → NADP + 12-methyl-tetra-decanoyl-ACP | cytosol | 1.3.1.0 | - | -
12-methyl-tetra-decanoyl-ACP:malonyl-[acyl-carrier-protein] C-acyltransferase (decarboxylating) | Malonyl-acyl-carrierprotein- + 12-methyl-tetra-decanoyl-ACP → CO2 + ACP + 14-methyl-3-oxo-hexa-decanoyl-ACP | cytosol | 2.3.1.0 | 47715_._329_._peg_._1046 and 47715_._329_._peg_._1051 | -
14-methyl-3-oxo-hexa-decanoyl-ACP:NADP+ oxidoreductase | NADPH + H+ + 14-methyl-3-oxo-hexa-decanoyl-ACP → NADP + 14-methyl-3-hydroxy-hexa-decanoyl-ACP | cytosol | 1.1.1.0 | - | -
14-methyl-3-hydroxy-hexa-decanoyl-ACP hydro-lyase | 14-methyl-3-hydroxy-hexa-decanoyl-ACP → H2O + 14-methyl-trans-hexa-dec-2-enoyl-ACP | cytosol | 4.2.1.0 | - | -
14-methyl-trans-hexa-dec-2-enoyl-ACP:NADP+ oxidoreductase (A-specific) | NADPH + H+ + 14-methyl-trans-hexa-dec-2-enoyl-ACP → NADP + 14-methyl-hexa-decanoyl-ACP | cytosol | 1.3.1.0 | - | -
DNA replication | → DNA replication | cytosol | - | (47715_._329_._peg_._1682 or 47715_._329_._peg_._701) and (47715_._329_._peg_._2270 or 47715_._329_._peg_._418 or 47715_._329_._peg_._420) and 47715_._329_._peg_._1762 and 47715_._329_._peg_._1783 and 47715_._329_._peg_._1838 and 47715_._329_._peg_._1845 and 47715_._329_._peg_._1846 and 47715_._329_._peg_._1856 and 47715_._329_._peg_._1877 and 47715_._329_._peg_._1884 and 47715_._329_._peg_._1885 and 47715_._329_._peg_._2184 and 47715_._329_._peg_._2521 and 47715_._329_._peg_._410 and 47715_._329_._peg_._411 and 47715_._329_._peg_._415 and 47715_._329_._peg_._416 and 47715_._329_._peg_._798 and 47715_._329_._peg_._804 | -
ATP:guanidinoethyyl-methyl-phosphate phosphotransferase | ATP + Guanidinoethyl methyl phosphate ⇌ ADP + H+ + N'-Phosphoguanidinoethyl methyl phosphate | cytosol | 2.7.3.7 | 47715_._329_._peg_._2118 | -
ATP:D-ribose-5-phosphate 1-phosphotransferase | ATP + H+ + ribose-5-phosphate ⇌ ADP + Ribose 1,5-bisphosphate | cytosol | 2.7.1.18 | 47715_._329_._peg_._2339 | -
isopentadecanoyl-lipoteichoic acid synthesis (n=24), linked, glucose substituted | 24 UDP-glucose + Isopentadecanoyllipoteichoic acid (n=24), linked, unsubstituted ⇌ 24 UDP + Isopentadecanoyllipoteichoic acid (n=24), linked, glucose substituted | cytosol | 2.4.1.52 | 47715_._329_._peg_._2026 or 47715_._329_._peg_._2027 or 47715_._329_._peg_._2578 or 47715_._329_._peg_._2579 or 47715_._329_._peg_._881 or 47715_._329_._peg_._882 | -
rxn03463 | CMP-N-acetylneuraminate + GT1a ⇌ CMP + H+ + GQ1 | cytosol | 2.4.99.8 | 47715_._329_._peg_._1753 | -
Acylneuraminyl hydrolase | Neu5Ac + GT1b ⇌ H2O + GQ1 | cytosol | 3.2.1.18 | 47715_._329_._peg_._1378 | -
Lactose galactohydrolase | H2O + LACT ⇌ D-Glucose + Galactose | cytosol | 3.2.1.108, 3.2.1.23 | (47715_._329_._peg_._2566 or 47715_._329_._peg_._2567) or (47715_._329_._peg_._2566 or 47715_._329_._peg_._2567) | -
Maltodextrin glucosidase (maltopentaose) | H2O + Maltopentaose ⇌ D-Glucose + Maltotetraose | cytosol | - | 47715_._329_._peg_._164 or 47715_._329_._peg_._2658 | -
D-Glucose-1-phosphate:D-glucose-1-phosphate 6-phosphotransferase | 2 H+ + 2 Glucose-1-phosphate ⇌ D-Glucose + D-glucose-1,6-biphosphate | cytosol | 2.7.1.41 | 47715_._329_._peg_._180 or 47715_._329_._peg_._461 or 47715_._329_._peg_._468 | -
Maltodextrin glucosidase (maltohexaose) | H2O + Maltohexaose ⇌ D-Glucose + Maltopentaose | cytosol | - | 47715_._329_._peg_._164 or 47715_._329_._peg_._2658 | -
Maltodextrin glucosidase (maltotetraose) | H2O + Maltotetraose ⇌ D-Glucose + Amylotriose | cytosol | - | 47715_._329_._peg_._164 or 47715_._329_._peg_._2658 | -
D-glucose aldose-ketose-isomerase | D-Glucose ⇌ D-Fructose | cytosol | 5.3.1.5 | 47715_._329_._peg_._2253 | -
Maltodextrin glucosidase (maltoheptaose) | H2O + Maltoheptaose ⇌ D-Glucose + Maltohexaose | cytosol | - | 47715_._329_._peg_._164 or 47715_._329_._peg_._2658 | -
beta-glucosidase (methyl-alpha-D-glucoside) | H2O + alpha-Methyl-D-glucoside ⇌ D-Glucose + Methanol | cytosol | 3.2.1.21 | 47715_._329_._peg_._1378 | -
beta-glucosidase | H2O + beta-Methylglucoside ⇌ D-Glucose + Methanol | cytosol | 3.2.1.21 | 47715_._329_._peg_._1378 | -
Gal-beta1->3GalNAc-beta1->4Gal-beta1->4Glc-beta1->1'Cer galactohydrolase | H2O + GA1 ⇌ Galactose + GA2 | cytosol | 3.2.1.23 | 47715_._329_._peg_._2566 or 47715_._329_._peg_._2567 | -
rxn06752 | H2O + GM2 ⇌ Neu5Ac + GA2 | cytosol | 3.2.1.18 | 47715_._329_._peg_._1378 | -
rxn06394 | Neu5Ac + LacCer ⇌ H2O + GM3 | cytosol | 3.2.1.18 | 47715_._329_._peg_._1378 | -
rxn03467 | H2O + GT1b ⇌ Neu5Ac + GD1b | cytosol | 3.2.1.18 | 47715_._329_._peg_._1378 | -
rxn06760 | Neu5Ac + GM1 ⇌ H2O + GD1a | cytosol | 3.2.1.18 | 47715_._329_._peg_._1378 | -